iJL480 (Fxe/biomodels): Complex Alcohol Metabolism
Organism: Streptococcus pyogenes
3 reactions.
The model file names no subsystems; reactions are grouped by the subsystem or pathway that their identifiers have in BiGG, VMH, KEGG or MetaCyc, so a group may be only a fragment of its pathway.

1. 3-methyl-2-oxopentanoate decarboxylase (3MOPDC), EC 4.1.1.72
   (S)-3-Methyl-2-oxopentanoate + H+ → 2-Methylbutanal + CO2  (cytosol)
   Genes: unknown gene

2. 3-methyl-2-oxobutanoate decarboxylase (3MOBDC), EC 4.1.1.72
   3-Methyl-2-oxobutanoate + H+ → 2-methylpropanal + CO2  (cytosol)
   Genes: unknown gene

3. 4-methyl-2-oxopentanoate decarboxylase (4MOPDC), EC 4.1.1.1
   4-Methyl-2-oxopentanoate + H+ → 3-methylbutanal + CO2  (cytosol)
   Genes: unknown gene